Lactobacillus kisonensis F0435 (Tjmoutinho/Lactobacillus): Sphingolipid metabolism
Organism: Lentilactobacillus kisonensis F0435
4 reactions and 5 genes.
The model file names no subsystems; reactions are grouped by the subsystem or pathway that their identifiers have in BiGG, VMH, KEGG or MetaCyc, so a group may be only a fragment of its pathway.

1. beta-D-Galactosyl-1,4-beta-D-glucosylceramide galactohydrolase (rxn11567_c), EC 3.2.1.23
   H2O + LacCer ⇌ Galactose + Glucocerebroside  (cytosol)
   Genes: 797516_._3_._peg_._2132

2. beta-D-Galactosyl-1,4-beta-D-glucosylceramide galactohydrolase (rxn02409_c), EC 3.2.1.23
   H2O + LacCer ⇌ beta D-Galactose + Glucocerebroside  (cytosol)
   Genes: 797516_._3_._peg_._2132

3. Sphingomyelin cholinephosphohydrolase (rxn01844_c), EC 3.1.4.12
   H2O + Sphingomyelin ⇌ H+ + Ceramide + Phosphocholine  (cytosol)
   Genes: 797516_._3_._peg_._2857

4. Acylneuraminyl hydrolase (rxn02821_c), EC 3.2.1.18
   Neu5Ac + Cerebroside ⇌ H2O + GM4  (cytosol)
   Genes: 797516_._3_._peg_._2100 or 797516_._3_._peg_._2101 or 797516_._3_._peg_._2596

Genes: 797516_._3_._peg_._2132, 797516_._3_._peg_._2857, 797516_._3_._peg_._2100, 797516_._3_._peg_._2101, 797516_._3_._peg_._2596